tarmodel_spmobe4 (hongzhonglu/AlphaGEM): Vitamin b6 metabolism
Organism: an organism or community that the file does not name
12 reactions and 22 genes.

reaction | equation | compartment | EC | gene rule | PMID
r_0069: 4-hydroxy-L-threonine synthase | 4-(phosphonooxy)-L-threonine + H2O => 4-hydroxy-L-threonine + phosphate | cytosol | 4.2.3.1 | Q42598 | 8082795
r_0956: pyridoxine oxidase | oxygen + pyridoxine => hydrogen peroxide + pyridoxal | cytosol | 1.4.3.5 | Q9UTQ1 | -
r_0953: pyridoxal oxidase | ammonium + 2 H2O + 0.5 oxygen + pyridoxal => 2 hydrogen peroxide + pyridoxamine | cytosol | 1.4.3.5 | Q9UTQ1 | -
r_2026: pyridoxamine kinase | ATP + pyridoxamine => ADP + H+ + pyridoxamine 5'-phosphate | cytosol | - | Q9USL6 or O14242 or O60116 or O74860 | -
r_0954: pyridoxamine 5'-phosphate oxidase | H2O + oxygen + pyridoxamine 5'-phosphate => ammonium + hydrogen peroxide + pyridoxal 5'-phosphate | cytosol | 1.4.3.5 | Q9UTQ1 | -
r_4211: D-ribose 5-phosphate,D-glyceraldehyde 3-phosphate pyridoxal 5-phosphate-lyase (glutamine-hydrolyzing) | glyceraldehyde 3-phosphate + L-glutamine + aldehydo-D-ribose 5-phosphate <=> H+ + 3 H2O + L-glutamate + phosphate + pyridoxal 5'-phosphate | cytosol | 4.3.3.6, 3.5.1.2 | Q09686 or Q9UTE4 | -
r_4212: D-ribulose 5-phosphate,D-glyceraldehyde 3-phosphate pyridoxal 5-phosphate-lyase | D-ribulose 5-phosphate + glyceraldehyde 3-phosphate + L-glutamine <=> H+ + 3 H2O + L-glutamate + phosphate + pyridoxal 5'-phosphate | cytosol | 4.3.3.6, 3.5.1.2 | O14027 | -
r_2027: pyridoxamine phosphatase | H2O + pyridoxamine 5'-phosphate => phosphate + pyridoxamine | cytosol | - | - | -
r_2025: pyridoxal kinase | ATP + pyridoxal => ADP + H+ + pyridoxal 5'-phosphate | cytosol | - | Q9USL6 or O14242 or O60116 or O74860 | -
r_4330: Pyridoxine:NADP+ 4-oxidoreductase | NADP(+) + pyridoxine <=> H+ + NADPH + pyridoxal | cytosol | 1.1.1.65 | O14295 or O94521 or Q09923 or O59826 or Q9P7U2 or G2TRN6 or Q9USV2 or O42888 or Q9C1X5 or O14088 or Q10494 or O13848 or O14125 | -
r_2029: pyridoxine kinase | ATP + pyridoxine => ADP + H+ + pyridoxine 5'-phosphate | cytosol | 2.7.1.35 | O14242 or O60116 or O74860 | -
r_0955: pyridoxine 5'-phosphate oxidase | oxygen + pyridoxine 5'-phosphate => hydrogen peroxide + pyridoxal 5'-phosphate | cytosol | 1.4.3.5 | Q9UTQ1 | -